# Cardiolipin Biosynthesis CL(i-14:0/i-15:0/i-22:0/i-15:0) (SMP0062928, PW063887)

Organism: Homo sapiens
Category: Disease

## Description
Cardiolipin (CL) is an important component of the inner mitochondrial membrane where it constitutes about 20% of the total lipid composition. It is essential for the optimal function of numerous enzymes that are involved in mitochondrial energy metabolism. (Wikipedia) Cardiolipin biosynthesis occurs mainly in the mitochondria, but there also exists an alternative synthesis route for CDP-diacylglycerol that takes place in the endoplasmic reticulum. This second route may supplement this pathway. All membrane-localized enzymes are coloured dark green in the image. First, dihydroxyacetone phosphate (or glycerone phosphate) from glycolysis is used by the cytosolic enzyme glycerol-3-phosphate dehydrogenase [NAD(+)] to synthesize sn-glycerol 3-phosphate. Second, the mitochondrial outer membrane enzyme glycerol-3-phosphate acyltransferase esterifies an acyl-group to the sn-1 position of sn-glycerol 3-phosphate to form 1-acyl-sn-glycerol 3-phosphate (lysophosphatidic acid or LPA). Third, the enzyme 1-acyl-sn-glycerol-3-phosphate acyltransferase converts LPA into phosphatidic acid (PA or 1,2-diacyl-sn-glycerol 3-phosphate) by esterifying an acyl-group to the sn-2 position of the glycerol backbone. PA is then transferred to the inner mitochondrial membrane to continue cardiolipin synthesis. Fourth, magnesium-dependent phosphatidate cytidylyltransferase catalyzes the conversion of PA into CDP-diacylglycerol. Fifth, CDP-diacylglycerol--glycerol-3-phosphate 3-phosphatidyltransferase synthesizes phosphatidylglycerophosphate (PGP). Sixth, phosphatidylglycerophosphatase and protein-tyrosine phosphatase dephosphorylates PGP to form phosphatidylglycerol (PG). Last, cardiolipin synthase catalyzes the synthesis of cardiolipin by transferring a phosphatidyl group from a second CDP-diacylglycerol to PG. It requires a divalent metal cation cofactor. Newly synthesized cardiolipins undergo remodeling, a process carried out by the enzyme tafazzin. A mutated tafazzin gene disrupts this post-synthetic remodeling and causes Barth syndrome (BTHS), an X-linked human disease (PMID: 16973164). BTHS patients seem to lack acyl specificity and consequently, many potential cardiolipin species can exist (PMID: 16226238).

## Proteins
Phosphatidate cytidylyltransferase 2 (CDS2, O95674); Cardiolipin synthase (CRLS1, Q9UJA2); CDP-diacylglycerol--glycerol-3-phosphate 3-phosphatidyltransferase, mitochondrial (PGS1, Q32NB8); Glycerol-3-phosphate acyltransferase 1, mitochondrial (GPAM, Q9HCL2); Glycerol-3-phosphate dehydrogenase [NAD(+)], cytoplasmic (GPD1, P21695); Phosphatidylglycerophosphatase and protein-tyrosine phosphatase 1 (PTPMT1, Q8WUK0); 1-acyl-sn-glycerol-3-phosphate acyltransferase epsilon (AGPAT5, Q9NUQ2)

## Metabolites
CDP-DG(i-14:0/i-15:0); CDP-DG(i-22:0/i-15:0); CL(i-14:0/i-15:0/i-22:0/i-15:0); Coenzyme A; Cytidine monophosphate; Cytidine triphosphate; Dihydroxyacetone phosphate; Glycerol 3-phosphate; Hydrogen Ion; Isopentadecanoyl-CoA; Isotetradecanoyl-CoA; LPA(i-14:0/0:0); NAD; NADH; PA(i-14:0/i-15:0); PG(i-14:0/i-15:0); PGP(i-14:0/i-15:0); Phosphate; Pyrophosphate; Water

## Steps
1. NADH + Dihydroxyacetone phosphate + Hydrogen Ion => NAD + Glycerol 3-phosphate; catalyst: Glycerol-3-phosphate dehydrogenase [NAD(+)], cytoplasmic (GPD1)
2. Isotetradecanoyl-CoA + Glycerol 3-phosphate => Coenzyme A + LPA(i-14:0/0:0); catalyst: Glycerol-3-phosphate acyltransferase 1, mitochondrial (GPAM)
3. LPA(i-14:0/0:0) + Isopentadecanoyl-CoA => Coenzyme A + PA(i-14:0/i-15:0); catalyst: 1-acyl-sn-glycerol-3-phosphate acyltransferase epsilon (AGPAT5)
4. Cytidine triphosphate + PA(i-14:0/i-15:0) => CDP-DG(i-14:0/i-15:0) + Pyrophosphate; catalyst: Phosphatidate cytidylyltransferase 2 (CDS2); EC 2.7.7.41
5. CDP-DG(i-14:0/i-15:0) + Glycerol 3-phosphate => PGP(i-14:0/i-15:0) + Cytidine monophosphate; catalyst: CDP-diacylglycerol--glycerol-3-phosphate 3-phosphatidyltransferase, mitochondrial (PGS1); EC 2.7.8.5
6. PGP(i-14:0/i-15:0) + Water => PG(i-14:0/i-15:0) + Phosphate; catalyst: Phosphatidylglycerophosphatase and protein-tyrosine phosphatase 1 (PTPMT1)
7. CDP-DG(i-22:0/i-15:0) + PG(i-14:0/i-15:0) => Cytidine monophosphate + CL(i-14:0/i-15:0/i-22:0/i-15:0); catalyst: Cardiolipin synthase (CRLS1)

## Linked pathways
Glycolysis via Dihydroxyacetone phosphate

## References
PMID 16678169, PMID 21173190, PMID 22409430, PMID 18238778, PMID 16460752, PMID 24549054, PMID 7772607, PMID 14702039, PMID 17974005